Transport, extracellular in Bifidobacterium animalis lactis AD011
Subsystem of AGORA2 Bifidobacterium animalis lactis AD011, a genome-scale metabolic model of Bifidobacterium animalis lactis AD011, version 2.01. It holds 115 reactions and 45 genes.

- 4-Aminobenzoate [extracellular space] + H+ [extracellular space] → 4-Aminobenzoate [cytosol] + H+ [cytosol]. 4-aminobenzoic acid transport via proton symport, no gene assigned.
- Acetaldehyde [extracellular space] ⇌ Acetaldehyde [cytosol]. Acetaldehyde Reversible Transport, no gene assigned. MetaNetX MNXR95212.
- Acetate [extracellular space] ⇌ Acetate [cytosol]. acetate transporter, no gene assigned.
- L-alanyl-L-aspartate [extracellular space] + ATP [cytosol] + H2O [cytosol] → ADP [cytosol] + L-alanyl-L-aspartate [cytosol] + H+ [cytosol] + phosphate [cytosol]. L-alanyl-L-aspartate transport via ABC system, encoded by 442563.3.peg.800. MetaNetX MNXR66728.
- L-alanyl-L-glutamine [extracellular space] + ATP [cytosol] + H2O [cytosol] → ADP [cytosol] + L-alanyl-L-glutamine [cytosol] + H+ [cytosol] + phosphate [cytosol]. L-alanyl-L-glutamine transport via ABC system, encoded by 442563.3.peg.800. MetaNetX MNXR66733.
- L-alanyl-L-glutamate [extracellular space] + ATP [cytosol] + H2O [cytosol] → ADP [cytosol] + L-alanyl-L-glutamate [cytosol] + H+ [cytosol] + phosphate [cytosol]. L-alanyl-L-glutamate transport via ABC system, encoded by 442563.3.peg.800. MetaNetX MNXR27782.
- L-alanylglycine [extracellular space] + ATP [cytosol] + H2O [cytosol] → ADP [cytosol] + L-alanylglycine [cytosol] + H+ [cytosol] + phosphate [cytosol]. L-alanylglycine transport via ABC system, encoded by 442563.3.peg.800. MetaNetX MNXR66734.
- L-alanyl-L-histidine [extracellular space] + ATP [cytosol] + H2O [cytosol] → ADP [cytosol] + L-alanyl-L-histidine [cytosol] + H+ [cytosol] + phosphate [cytosol]. L-alanyl-L-histidine transport via ABC system, encoded by 442563.3.peg.800. MetaNetX MNXR66735.
- L-alanyl-L-leucine [extracellular space] + ATP [cytosol] + H2O [cytosol] → ADP [cytosol] + L-alanyl-L-leucine [cytosol] + H+ [cytosol] + phosphate [cytosol]. L-alanyl-L-leucine transport via ABC system, encoded by 442563.3.peg.800. MetaNetX MNXR66736.
- L-alanyl-L-threonine [extracellular space] + ATP [cytosol] + H2O [cytosol] → ADP [cytosol] + L-alanyl-L-threonine [cytosol] + H+ [cytosol] + phosphate [cytosol]. L-alanyl-L-threonine transport via ABC system, encoded by 442563.3.peg.800. MetaNetX MNXR79909.
- L-arabinose [extracellular space] + ATP [cytosol] + H2O [cytosol] → ADP [cytosol] + L-arabinose [cytosol] + H+ [cytosol] + phosphate [cytosol]. L-arabinose transport via ABC system (EC 3.6.3.17), encoded by 442563.3.peg.1591 and 442563.3.peg.1592 and 442563.3.peg.1593. MetaNetX MNXR774.
- L-asparagine [extracellular space] + H+ [extracellular space] ⇌ L-asparagine [cytosol] + H+ [cytosol]. L-asparagine reversible transport via proton symport, no gene assigned. MetaNetX MNXR849.
- Cholate [extracellular space] + H+ [extracellular space] ⇌ Cholate [cytosol] + H+ [cytosol]. Bile acid transport, cholate, no gene assigned.
- chenodeoxycholate [extracellular space] + H+ [extracellular space] ⇌ chenodeoxycholate [cytosol] + H+ [cytosol]. Bile acid transport, chenodeoxycholate, no gene assigned.
- ATP [cytosol] + Biotin [extracellular space] + H2O [cytosol] → ADP [cytosol] + Biotin [cytosol] + H+ [cytosol] + phosphate [cytosol]. Biotin transport via ABC system, encoded by 442563.3.peg.317. MetaNetX MNXR27598.
- ATP [cytosol] + butanesulfonate [extracellular space] + H2O [cytosol] → ADP [cytosol] + butanesulfonate [cytosol] + H+ [cytosol] + phosphate [cytosol]. butanesulfonate transport via ABC system, encoded by 442563.3.peg.1071 and 442563.3.peg.1072 and 442563.3.peg.1073. MetaNetX MNXR55116.
- ATP [cytosol] + calcium(2+) [extracellular space] + H2O [cytosol] → ADP [cytosol] + calcium(2+) [cytosol] + H+ [cytosol] + phosphate [cytosol]. calcium transport via ABC system (EC 3.6.3, 3.6.3.8), no gene assigned. MetaNetX MNXR1035.
- ATP [cytosol] + Cadmium [cytosol] + H2O [cytosol] → ADP [cytosol] + Cadmium [extracellular space] + H+ [cytosol] + phosphate [cytosol]. cadmium transport out via ABC system (EC 3.6.3.3, 3.6.3.46), encoded by 442563.3.peg.1043. MetaNetX MNXR19981.
- ATP [cytosol] + L-cysteinylglycine [extracellular space] + H2O [cytosol] → ADP [cytosol] + L-cysteinylglycine [cytosol] + H+ [cytosol] + phosphate [cytosol]. L-cysteinylglycine transport via ABC system, encoded by 442563.3.peg.800. MetaNetX MNXR1130.
- CO2 [extracellular space] ⇌ CO2 [cytosol]. CO2 Transporter via Diffusion, no gene assigned. MetaNetX MNXR96810.
- Co2+ [cytosol] ⇌ Co2+ [extracellular space]. cobalt transport in/out via permease (no H+), encoded by 442563.3.peg.1336. MetaNetX MNXR82021.
- Cytidine [extracellular space] + H+ [extracellular space] ⇌ Cytidine [cytosol] + H+ [cytosol]. Cytidine Transport in via Proton Symport, Reversible, no gene assigned. MetaNetX MNXR1379.
- deoxycholic acid [cytosol] + H+ [cytosol] ⇌ deoxycholic acid [extracellular space] + H+ [extracellular space]. Deoxycholate exporter, no gene assigned.
- ATP [cytosol] + Dextrin [extracellular space] + H2O [cytosol] → ADP [cytosol] + Dextrin [cytosol] + H+ [cytosol] + phosphate [cytosol]. Dextrin uptake via ABC transporter, no gene assigned.
- Dephospho-CoA [extracellular space] + 2 H+ [extracellular space] → Dephospho-CoA [cytosol] + 2 H+ [cytosol]. dpcoa[c] transporter, no gene assigned.
- ATP [cytosol] + ethanesulfonate [extracellular space] + H2O [cytosol] → ADP [cytosol] + ethanesulfonate [cytosol] + H+ [cytosol] + phosphate [cytosol]. ethanesulfonate transport via ABC system, encoded by 442563.3.peg.1071 and 442563.3.peg.1072 and 442563.3.peg.1073. MetaNetX MNXR68817.
- Ethanol [extracellular space] + H+ [extracellular space] ⇌ Ethanol [cytosol] + H+ [cytosol]. ethanol reversible transport via proton symport, no gene assigned.
- ATP [cytosol] + Fe2+ [extracellular space] + H2O [cytosol] → ADP [cytosol] + Fe2+ [cytosol] + H+ [cytosol] + phosphate [cytosol]. iron (II) transport via ABC system, encoded by 442563.3.peg.1053. MetaNetX MNXR2211.
- ATP [cytosol] + Fe3+ [extracellular space] + H2O [cytosol] → ADP [cytosol] + Fe3+ [cytosol] + H+ [cytosol] + phosphate [cytosol]. iron (III) transport via ABC system (EC 3.6.3.30), no gene assigned. MetaNetX MNXR2227.
- Formate [extracellular space] ⇌ Formate [cytosol]. formate transport via diffusion, no gene assigned.
- Fumarate [extracellular space] + H+ [extracellular space] → Fumarate [cytosol] + H+ [cytosol]. fumarate irreversible transport via symport, no gene assigned.
- D-Galactosamine [extracellular space] + H+ [extracellular space] ⇌ D-Galactosamine [cytosol] + H+ [cytosol]. galactosamine transport (proton symport), no gene assigned.
- D-Galactose [extracellular space] ⇌ D-Galactose [cytosol]. Galactose Transport (Uniport), no gene assigned. MetaNetX MNXR100025.
- ATP [cytosol] + D-glucose [extracellular space] + H2O [cytosol] → ADP [cytosol] + D-glucose [cytosol] + H+ [cytosol] + phosphate [cytosol]. D-glucose transport via ABC system (EC 3.6.3.17), encoded by 442563.3.peg.1591 and 442563.3.peg.1592 and 442563.3.peg.1593. MetaNetX MNXR93922.
- ATP [cytosol] + Glycyl-L-asparagine [extracellular space] + H2O [cytosol] → ADP [cytosol] + Glycyl-L-asparagine [cytosol] + H+ [cytosol] + phosphate [cytosol]. Glycyl-L-asparagine transport via ABC system, encoded by 442563.3.peg.800. MetaNetX MNXR66738.
- ATP [cytosol] + Glycyl-L-aspartate [extracellular space] + H2O [cytosol] → ADP [cytosol] + Glycyl-L-aspartate [cytosol] + H+ [cytosol] + phosphate [cytosol]. Glycyl-L-aspartate transport via ABC system, encoded by 442563.3.peg.800. MetaNetX MNXR66732.
- ATP [cytosol] + Gly-Cys [extracellular space] + H2O [cytosol] → ADP [cytosol] + Gly-Cys [cytosol] + H+ [cytosol] + phosphate [cytosol]. Gly-Cys ABC transporter, encoded by 442563.3.peg.800. MetaNetX MNXR29608.
- Glycerol [cytosol] ⇌ Glycerol [extracellular space]. Glycerol Transport via Channel, encoded by 442563.3.peg.710. MetaNetX MNXR100343.
- ATP [cytosol] + Glycyl-L-glutamine [extracellular space] + H2O [cytosol] → ADP [cytosol] + Glycyl-L-glutamine [cytosol] + H+ [cytosol] + phosphate [cytosol]. Glycyl-L-glutamine transport via ABC system, encoded by 442563.3.peg.800. MetaNetX MNXR66739.
- ATP [cytosol] + Glycyl-L-glutamate [extracellular space] + H2O [cytosol] → ADP [cytosol] + Glycyl-L-glutamate [cytosol] + H+ [cytosol] + phosphate [cytosol]. Glycyl-L-glutamate transport via ABC system, encoded by 442563.3.peg.800. MetaNetX MNXR66729.
- Glycylleucine [extracellular space] + H+ [extracellular space] → Glycylleucine [cytosol] + H+ [cytosol]. Transport of Glycylleucine by the Apical Pept1 Amino Acid Transporters, encoded by 442563.3.peg.800. MetaNetX MNXR100350.
- ATP [cytosol] + Glycyl-L-methionine [extracellular space] + H2O [cytosol] → ADP [cytosol] + Glycyl-L-methionine [cytosol] + H+ [cytosol] + phosphate [cytosol]. Glycyl-L-methionine transport via ABC system, encoded by 442563.3.peg.800. MetaNetX MNXR66730.
- ATP [cytosol] + Glycylphenylalanine [extracellular space] + H2O [cytosol] → ADP [cytosol] + Glycylphenylalanine [cytosol] + H+ [cytosol] + phosphate [cytosol]. Glycyl-L-phenylalanine transport via ABC system, encoded by 442563.3.peg.800. MetaNetX MNXR29610.
- ATP [cytosol] + Glycylproline [extracellular space] + H2O [cytosol] → ADP [cytosol] + Glycylproline [cytosol] + H+ [cytosol] + phosphate [cytosol]. Glycyl-L-proline transport via ABC system, encoded by 442563.3.peg.800. MetaNetX MNXR27780.
- ATP [cytosol] + Glycyl-L-tyrosine [extracellular space] + H2O [cytosol] → ADP [cytosol] + Glycyl-L-tyrosine [cytosol] + H+ [cytosol] + phosphate [cytosol]. Glycyl-L-tyrosine transport via ABC system, encoded by 442563.3.peg.800. MetaNetX MNXR29611.
- H2O [extracellular space] ⇌ H2O [cytosol]. H2O Transport via Diffusion, no gene assigned. MetaNetX MNXR98641.
- Hydrogen sulfide [extracellular space] ⇌ Hydrogen sulfide [cytosol]. h2s transport (diffusion), no gene assigned. MetaNetX MNXR31666.
- ATP [cytosol] + H2O [cytosol] + hexanesulfonate [extracellular space] → ADP [cytosol] + H+ [cytosol] + hexanesulfonate [cytosol] + phosphate [cytosol]. hexanesulfonate transport via ABC system, encoded by 442563.3.peg.1071 and 442563.3.peg.1072 and 442563.3.peg.1073. MetaNetX MNXR79916.
- ATP [cytosol] + H2O [cytosol] + Hg2+ [cytosol] → ADP [cytosol] + H+ [cytosol] + Hg2+ [extracellular space] + phosphate [cytosol]. Mercury (Hg+2) ABC transporter, encoded by 442563.3.peg.1043. MetaNetX MNXR2956.
- H+ [extracellular space] + L-histidine [extracellular space] ⇌ H+ [cytosol] + L-histidine [cytosol]. L-histidine reversible transport via proton symport, no gene assigned. MetaNetX MNXR2972.
- Hypoxanthine [extracellular space] ⇌ Hypoxanthine [cytosol]. Hypoxanthine Transport, encoded by 442563.3.peg.352. MetaNetX MNXR100749.
- ATP [cytosol] + H2O [cytosol] + L-isoleucine [extracellular space] → ADP [cytosol] + H+ [cytosol] + L-isoleucine [cytosol] + phosphate [cytosol]. L-isoleucine transport via ABC system, encoded by (442563.3.peg.130 and 442563.3.peg.131 and 442563.3.peg.132 and 442563.3.peg.133) or 442563.3.peg.172. MetaNetX MNXR3094.
- H+ [extracellular space] + L-isoleucine [extracellular space] ⇌ H+ [cytosol] + L-isoleucine [cytosol]. L-isoleucine reversible transport via proton symport, encoded by 442563.3.peg.1045. MetaNetX MNXR3095.
- ATP [cytosol] + H2O [cytosol] + Isethionic acid [extracellular space] → ADP [cytosol] + H+ [cytosol] + Isethionic acid [cytosol] + phosphate [cytosol]. isethionate transport via ABC system, encoded by 442563.3.peg.1071 and 442563.3.peg.1072 and 442563.3.peg.1073. MetaNetX MNXR3136.
- H+ [extracellular space] + Lactulose [extracellular space] ⇌ H+ [cytosol] + Lactulose [cytosol]. Lactulose transport via proton symport, no gene assigned.
- lithocholate [cytosol] + H+ [cytosol] ⇌ lithocholate [extracellular space] + H+ [extracellular space]. Lithocholate exporter, no gene assigned.
- ATP [cytosol] + H2O [cytosol] + Lactose [extracellular space] → ADP [cytosol] + H+ [cytosol] + Lactose [cytosol] + phosphate [cytosol]. lactose transport via ABC system (import), no gene assigned. MetaNetX MNXR3207.
- L-cysteate(1-) [extracellular space] + ATP [cytosol] + H2O [cytosol] → L-cysteate(1-) [cytosol] + ADP [cytosol] + H+ [cytosol] + phosphate [cytosol]. L-cysteate transport via ABC system, encoded by 442563.3.peg.1071 and 442563.3.peg.1072 and 442563.3.peg.1073. MetaNetX MNXR27800.
- ATP [cytosol] + H2O [cytosol] + L-leucine [extracellular space] → ADP [cytosol] + H+ [cytosol] + L-leucine [cytosol] + phosphate [cytosol]. L-leucine transport via ABC system, encoded by (442563.3.peg.130 and 442563.3.peg.131 and 442563.3.peg.132 and 442563.3.peg.133) or 442563.3.peg.172. MetaNetX MNXR3222.
- H+ [extracellular space] + L-leucine [extracellular space] ⇌ H+ [cytosol] + L-leucine [cytosol]. L-leucine reversible transport via proton symport, encoded by 442563.3.peg.1045. MetaNetX MNXR3223.
- H+ [extracellular space] + L-lactate [extracellular space] ⇌ H+ [cytosol] + L-lactate [cytosol]. L-Lactate Reversible Transport via Proton Symport, no gene assigned. MetaNetX MNXR101277.
- ATP [cytosol] + H2O [cytosol] + Maltohexaose [extracellular space] → ADP [cytosol] + H+ [cytosol] + Maltohexaose [cytosol] + phosphate [cytosol]. maltohexaose transport via ABC system, encoded by 442563.3.peg.944 and 442563.3.peg.945 and 442563.3.peg.946. MetaNetX MNXR55687.
- ATP [cytosol] + H2O [cytosol] + maltotriose [extracellular space] → ADP [cytosol] + H+ [cytosol] + maltotriose [cytosol] + phosphate [cytosol]. Maltotriose transport via ABC system (EC 3.6.3), encoded by 442563.3.peg.944 and 442563.3.peg.945 and 442563.3.peg.946. MetaNetX MNXR55689.
- ATP [cytosol] + H2O [cytosol] + Maltose [extracellular space] → ADP [cytosol] + H+ [cytosol] + Maltose [cytosol] + phosphate [cytosol]. maltose transport via ABC system (EC 3.6.3.19), encoded by (442563.3.peg.1591 and 442563.3.peg.1592 and 442563.3.peg.1593) or (442563.3.peg.944 and 442563.3.peg.945 and 442563.3.peg.946). MetaNetX MNXR3403.
- ATP [cytosol] + H2O [cytosol] + mannotriose (beta-1,4) [extracellular space] → ADP [cytosol] + H+ [cytosol] + mannotriose (beta-1,4) [cytosol] + phosphate [cytosol]. mannotriose transport via ABC transporter, no gene assigned.
- ATP [cytosol] + H2O [cytosol] + Melibiose [extracellular space] → ADP [cytosol] + H+ [cytosol] + Melibiose [cytosol] + phosphate [cytosol]. melibiose transport via ABC system (import), no gene assigned.
- ATP [cytosol] + H2O [cytosol] + L-methionyl-L-alanine [extracellular space] → ADP [cytosol] + H+ [cytosol] + L-methionyl-L-alanine [cytosol] + phosphate [cytosol]. L-methionyl-L-alanine transport via ABC system, encoded by 442563.3.peg.800. MetaNetX MNXR79907.
- ATP [cytosol] + H2O [cytosol] + D-Methionine [extracellular space] → ADP [cytosol] + H+ [cytosol] + D-Methionine [cytosol] + phosphate [cytosol]. D-methionine transport via ABC system, encoded by (442563.3.peg.1002 and 442563.3.peg.1004) or (442563.3.peg.881 and 442563.3.peg.883). MetaNetX MNXR3489.
- ATP [cytosol] + H2O [cytosol] + L-Methionine Sulfoxide [extracellular space] → ADP [cytosol] + H+ [cytosol] + L-Methionine Sulfoxide [cytosol] + phosphate [cytosol]. L-methionine S-oxide transport via ABC system, encoded by (442563.3.peg.1002 and 442563.3.peg.1004) or (442563.3.peg.881 and 442563.3.peg.883). MetaNetX MNXR3496.
- ATP [cytosol] + H2O [cytosol] + L-methionine-R-sulfoxide [extracellular space] → ADP [cytosol] + H+ [cytosol] + L-methionine-R-sulfoxide [cytosol] + phosphate [cytosol]. L-methionine R-oxide transport via ABC system, encoded by (442563.3.peg.1002 and 442563.3.peg.1004) or (442563.3.peg.881 and 442563.3.peg.883). MetaNetX MNXR27805.
- ATP [cytosol] + H2O [cytosol] + L-methionine [extracellular space] → ADP [cytosol] + H+ [cytosol] + L-methionine [cytosol] + phosphate [cytosol]. L-methionine transport via ABC system, encoded by (442563.3.peg.1002 and 442563.3.peg.1004) or (442563.3.peg.881 and 442563.3.peg.883). MetaNetX MNXR3503.
- H+ [extracellular space] + Mn2+ [extracellular space] → H+ [cytosol] + Mn2+ [cytosol]. manganese transport in via proton symport, encoded by 442563.3.peg.626. MetaNetX MNXR69476.
- ATP [cytosol] + H2O [cytosol] + 3-(n-Morpholino)Propanesulfonic Acid [extracellular space] → ADP [cytosol] + H+ [cytosol] + 3-(n-Morpholino)Propanesulfonic Acid [cytosol] + phosphate [cytosol]. MOPS transport via ABC system, encoded by 442563.3.peg.1071 and 442563.3.peg.1072 and 442563.3.peg.1073. MetaNetX MNXR79918.
- ATP [cytosol] + H2O [cytosol] + methanesulfonate [extracellular space] → ADP [cytosol] + H+ [cytosol] + methanesulfonate [cytosol] + phosphate [cytosol]. methanesulfonate transport via ABC system (periplasm), encoded by 442563.3.peg.1071 and 442563.3.peg.1072 and 442563.3.peg.1073. MetaNetX MNXR3635.
- 5-Methyltetrahydrofolate [cytosol] → 5-Methyltetrahydrofolate [extracellular space]. Transport of Thf, Extracellular, no gene assigned.
- Nicotinate [extracellular space] → Nicotinate [cytosol]. Uptake of Nicotinic Acid, no gene assigned. MetaNetX MNXR3743.
- H+ [extracellular space] + Sodium [cytosol] ⇌ H+ [cytosol] + Sodium [extracellular space]. Sodium Proton Antiporter (H:Na Is 1:1), encoded by 442563.3.peg.1017. MetaNetX MNXR101803.
- Ammonium [extracellular space] ⇌ Ammonium [cytosol]. Transport of Ammonium ion (EC 3.2.1.18), no gene assigned. MetaNetX MNXR82602.
- O2 [extracellular space] ⇌ O2 [cytosol]. O2 Transport (Diffusion), no gene assigned. MetaNetX MNXR102090.
- ATP [cytosol] + H2O [cytosol] + Lead [cytosol] → ADP [cytosol] + H+ [cytosol] + Lead [extracellular space] + phosphate [cytosol]. Lead (Pb+2) ABC transporter, encoded by 442563.3.peg.1043. MetaNetX MNXR94339.
- H+ [extracellular space] + L-phenylalanine [extracellular space] ⇌ H+ [cytosol] + L-phenylalanine [cytosol]. L-phenylalanine reversible transport via proton symport, encoded by 442563.3.peg.157. MetaNetX MNXR29122.
- ATP [cytosol] + H2O [cytosol] + phosphate [extracellular space] → ADP [cytosol] + H+ [cytosol] + 2 phosphate [cytosol]. phosphate transport via ABC system (EC 3.6.3.27), encoded by 442563.3.peg.348 and 442563.3.peg.349 and 442563.3.peg.350 and 442563.3.peg.351. MetaNetX MNXR4293.
- ATP [cytosol] + H2O [cytosol] + (R)-Pantothenate [extracellular space] → ADP [cytosol] + H+ [cytosol] + phosphate [cytosol] + (R)-Pantothenate [cytosol]. Pantothenate transport via ECF transporter, no gene assigned.
- Pyridoxamine [extracellular space] ⇌ Pyridoxamine [cytosol]. Transport of Pyridoxamine via Diffusion, encoded by 442563.3.peg.1025. MetaNetX MNXR103358.
- Pyridoxine [extracellular space] ⇌ Pyridoxine [cytosol]. Transport of Pyridoxine via Diffusion, encoded by 442563.3.peg.1025. MetaNetX MNXR103364.
- Pyridoxal [extracellular space] ⇌ Pyridoxal [cytosol]. Transport of Pyridoxal, encoded by 442563.3.peg.1025. MetaNetX MNXR103370.
- ATP [cytosol] + H2O [cytosol] + Raffinose [extracellular space] → ADP [cytosol] + H+ [cytosol] + phosphate [cytosol] + Raffinose [cytosol]. raffinose transport via ABC system (import), no gene assigned.
- H+ [extracellular space] + Riboflavin [extracellular space] ⇌ H+ [cytosol] + Riboflavin [cytosol]. riboflavin transport in via proton symport reversible, encoded by 442563.3.peg.1278. MetaNetX MNXR4624.
- ATP [cytosol] + H2O [cytosol] + D-ribose [extracellular space] → ADP [cytosol] + H+ [cytosol] + phosphate [cytosol] + D-ribose [cytosol]. D-ribose transport via ABC system (EC 3.6.3.17), no gene assigned. MetaNetX MNXR69860.
- H+ [extracellular space] + sulfate [extracellular space] ⇌ H+ [cytosol] + sulfate [cytosol]. sulfate transport in via proton symport, no gene assigned. MetaNetX MNXR4870.
- ATP [cytosol] + H2O [cytosol] + Stachyose [extracellular space] → ADP [cytosol] + H+ [cytosol] + phosphate [cytosol] + Stachyose [cytosol]. stachyose transport via ABC system (import), no gene assigned.
- H+ [extracellular space] + Succinate [extracellular space] ⇌ H+ [cytosol] + Succinate [cytosol]. succinate transport via proton symport, no gene assigned. MetaNetX MNXR4949.
- H+ [extracellular space] + Sucrose [extracellular space] → H+ [cytosol] + Sucrose [cytosol]. sucrose transport in via proton symport, no gene assigned. MetaNetX MNXR4961.
- ATP [cytosol] + H2O [cytosol] + sulfoacetate [extracellular space] → ADP [cytosol] + H+ [cytosol] + phosphate [cytosol] + sulfoacetate [cytosol]. sulfoacetate transport via ABC system, encoded by 442563.3.peg.1071 and 442563.3.peg.1072 and 442563.3.peg.1073. MetaNetX MNXR4964.
- ATP [cytosol] + H2O [cytosol] + Taurine [extracellular space] → ADP [cytosol] + H+ [cytosol] + phosphate [cytosol] + Taurine [cytosol]. taurine transport via ABC system (EC 3.6.3.36), encoded by 442563.3.peg.1071 and 442563.3.peg.1072 and 442563.3.peg.1073. MetaNetX MNXR4988.
- 5,6,7,8-Tetrahydrofolate [cytosol] → 5,6,7,8-Tetrahydrofolate [extracellular space]. Tetrahydrofolate secretion, no gene assigned.
- H+ [extracellular space] + L-tryptophan [extracellular space] ⇌ H+ [cytosol] + L-tryptophan [cytosol]. L-tryptophan reversible transport via proton symport, encoded by 442563.3.peg.157. MetaNetX MNXR5145.
- H+ [extracellular space] + uracil [extracellular space] → H+ [cytosol] + uracil [cytosol]. uracil transport in via proton symport, no gene assigned.
- Urea [extracellular space] ⇌ Urea [cytosol]. Urea Transport via Facilitate Diffusion, no gene assigned. MetaNetX MNXR105156.
- ATP [cytosol] + H2O [cytosol] + L-valine [extracellular space] → ADP [cytosol] + H+ [cytosol] + phosphate [cytosol] + L-valine [cytosol]. L-valine transport via ABC system, encoded by (442563.3.peg.130 and 442563.3.peg.131 and 442563.3.peg.132 and 442563.3.peg.133) or 442563.3.peg.172. MetaNetX MNXR5322.
- H+ [extracellular space] + L-valine [extracellular space] ⇌ H+ [cytosol] + L-valine [cytosol]. L-valine reversible transport via proton symport, encoded by 442563.3.peg.1045. MetaNetX MNXR5323.
- H+ [extracellular space] + Xanthine [extracellular space] ⇌ H+ [cytosol] + Xanthine [cytosol]. xanthine transport in via proton symport, encoded by 442563.3.peg.1526. MetaNetX MNXR5350.
- ATP [cytosol] + H2O [cytosol] + aldehydo-D-xylose [extracellular space] → ADP [cytosol] + H+ [cytosol] + phosphate [cytosol] + aldehydo-D-xylose [cytosol]. D-xylose transport via ABC system, no gene assigned. MetaNetX MNXR79874.
- aldehydo-D-xylose [extracellular space] ⇌ aldehydo-D-xylose [cytosol]. D-Xylose Reversible Transport, encoded by 442563.3.peg.1581. MetaNetX MNXR105270.
- ATP [cytosol] + H2O [cytosol] + Zinc [extracellular space] → ADP [cytosol] + H+ [cytosol] + phosphate [cytosol] + Zinc [cytosol]. zinc transport via ABC system (EC 3.6.3.5), encoded by (442563.3.peg.1568 and 442563.3.peg.1569 and 442563.3.peg.1570) or (442563.3.peg.1569 and 442563.3.peg.1570 and 442563.3.peg.353). MetaNetX MNXR5385.
- L-arginine [extracellular space] + Ornithine [cytosol] ⇌ L-arginine [cytosol] + Ornithine [extracellular space]. Y+Lat2 Utilized Transport, encoded by 442563.3.peg.516. MetaNetX MNXR30738.
- Chloride [extracellular space] ⇌ Chloride [cytosol]. Major Facilitator(MFS) TCDB:2.A.1.14.6, encoded by 442563.3.peg.1012. MetaNetX MNXR1218.
- ATP [cytosol] + Cu2+ [extracellular space] + H2O [cytosol] → ADP [cytosol] + Cu2+ [cytosol] + H+ [cytosol] + phosphate [cytosol]. Copper transport via ABC system (EC 3.6.3.4), encoded by 442563.3.peg.1043. MetaNetX MNXR19990.
- ATP [cytosol] + Cu2+ [cytosol] + H2O [cytosol] → ADP [cytosol] + Cu2+ [extracellular space] + H+ [cytosol] + phosphate [cytosol]. Copper export via ATPase (EC 3.6.3, 3.6.3.4), encoded by 442563.3.peg.1043. MetaNetX MNXR19990.
- ATP [cytosol] + Folate [extracellular space] + H2O [cytosol] → ADP [cytosol] + Folate [cytosol] + H+ [cytosol] + phosphate [cytosol]. Folate transport via ECF transporter, no gene assigned.
- Folate [cytosol] → Folate [extracellular space]. Folate secretion, no gene assigned.
- potassium [extracellular space] ⇌ potassium [cytosol]. potassium transport via uniport reversible (facilitated diffusion), no gene assigned. MetaNetX MNXR3189.
- H+ [extracellular space] + potassium [cytosol] → H+ [cytosol] + potassium [extracellular space]. potassium proton antiporter irreversible, encoded by 442563.3.peg.1321 and 442563.3.peg.1322.
- ATP [cytosol] + H2O [cytosol] + magnesium [extracellular space] → ADP [cytosol] + H+ [cytosol] + magnesium [cytosol] + phosphate [cytosol]. magnesium transport via ABC system (EC 3.6.3.2), no gene assigned. MetaNetX MNXR3513.
- magnesium [cytosol] ⇌ magnesium [extracellular space]. magnesium transport in/out via permease (no H+), encoded by 442563.3.peg.1336. MetaNetX MNXR3516.